Path2Models BMID000000141400: Zeatin biosynthesis
Organism: Lawsonia intracellularis (strain PHE/MN1-00)
1 reaction and 1 gene.
The model assigns no subsystems; reactions are grouped by the KEGG pathway of their KEGG reaction, so a group may be only a fragment of its pathway. Arrows are two-way because the pipeline did not curate directions.

1. delta2-isopentenyl-diphosphate:tRNA isopentenyltransferase (MNXR59223_i), EC 2.5.1.75, 2.5.1.8
   Dimethylallyl diphosphate + polynucleotide <-> diphosphate(3-) + tRNA containing 6-isopentenyladenosine  (intracellular)
   Genes: LI0281
   KEGG R01122